Fatty acid biosynthesis - Thermaerobacter sp. PB12/4term
KEGG pathway thep00061
Organism: Thermaerobacter sp. PB12/4term (Prokaryotes > Bacteria > Clostridia > Thermaerobacter)
Derived from the reference map by orthology, which does not show that the pathway is active here.
Class: Metabolism > Lipid metabolism

Fatty acid biosynthesis, elongation (module M00083, complete in this genome)
1. Acetyl-[acyl-carrier protein] + Malonyl-[acyl-carrier protein] => Acetoacetyl-[acp]. Acetyl-[acyl-carrier protein] + Malonyl-[acyl-carrier protein] <=> Acetoacetyl-[acp] + CO2 + Acyl-carrier protein (R04355, EC 2.3.1.179). Catalysed by 3-oxoacyl-[acyl-carrier-protein] synthase II: fabF (DYI95_004725).
2. Acetoacetyl-[acp] <=> (3R)-3-Hydroxybutanoyl-[acyl-carrier protein]. (3R)-3-Hydroxybutanoyl-[acyl-carrier protein] + NADP+ <=> Acetoacetyl-[acp] + NADPH + H+ (R04533, EC 1.1.1.100). Catalysed by 3-oxoacyl-[acyl-carrier protein] reductase: DYI95_009055, DYI95_009100, DYI95_009270, DYI95_003650, fabG (DYI95_004715).
3. (3R)-3-Hydroxybutanoyl-[acyl-carrier protein] <=> But-2-enoyl-[acyl-carrier protein]. (3R)-3-Hydroxybutanoyl-[acyl-carrier protein] <=> But-2-enoyl-[acyl-carrier protein] + H2O (R04428, EC 4.2.1.59). Catalysed by 3-hydroxyacyl-[acyl-carrier-protein] dehydratase: fabZ (DYI95_000720).
4. But-2-enoyl-[acyl-carrier protein] <=> Butyryl-[acp]. Butyryl-[acp] + NAD+ <=> But-2-enoyl-[acyl-carrier protein] + NADH + H+ (R04429, EC 1.3.1.9). Catalysed by enoyl-[acyl-carrier protein] reductase I: DYI95_006505. Alternatively: Butyryl-[acp] + NADP+ <=> But-2-enoyl-[acyl-carrier protein] + NADPH + H+ (R04430, EC 1.3.1.10). Catalysed by enoyl-[acyl-carrier protein] reductase I: DYI95_006505.
5. Butyryl-[acp] + Malonyl-[acyl-carrier protein] => 3-Oxohexanoyl-[acp]. Butyryl-[acp] + Malonyl-[acyl-carrier protein] <=> 3-Oxohexanoyl-[acp] + CO2 + Acyl-carrier protein (R04952, EC 2.3.1.179). Catalysed by 3-oxoacyl-[acyl-carrier-protein] synthase II: fabF.
6. 3-Oxohexanoyl-[acp] <=> (3R)-3-Hydroxyhexanoyl-[acyl-carrier protein]. (3R)-3-Hydroxyhexanoyl-[acyl-carrier protein] + NADP+ <=> 3-Oxohexanoyl-[acp] + NADPH + H+ (R04953, EC 1.1.1.100). Catalysed by 3-oxoacyl-[acyl-carrier protein] reductase: DYI95_009055, DYI95_009100, DYI95_009270, DYI95_003650, fabG.
7. (3R)-3-Hydroxyhexanoyl-[acyl-carrier protein] <=> trans-Hex-2-enoyl-[acp]. (3R)-3-Hydroxyhexanoyl-[acyl-carrier protein] <=> trans-Hex-2-enoyl-[acp] + H2O (R04954, EC 4.2.1.59). Catalysed by 3-hydroxyacyl-[acyl-carrier-protein] dehydratase: fabZ.
8. trans-Hex-2-enoyl-[acp] <=> Hexanoyl-[acp]. Hexanoyl-[acp] + NAD+ <=> trans-Hex-2-enoyl-[acp] + NADH + H+ (R04955, EC 1.3.1.9). Catalysed by enoyl-[acyl-carrier protein] reductase I: DYI95_006505. Alternatively: Hexanoyl-[acp] + NADP+ <=> trans-Hex-2-enoyl-[acp] + NADPH + H+ (R04956, EC 1.3.1.10). Catalysed by enoyl-[acyl-carrier protein] reductase I: DYI95_006505.
9. Hexanoyl-[acp] + Malonyl-[acyl-carrier protein] => 3-Oxooctanoyl-[acp]. Hexanoyl-[acp] + Malonyl-[acyl-carrier protein] <=> 3-Oxooctanoyl-[acp] + CO2 + Acyl-carrier protein (R04957, EC 2.3.1.179). Catalysed by 3-oxoacyl-[acyl-carrier-protein] synthase II: fabF.
10. 3-Oxooctanoyl-[acp] <=> (3R)-3-Hydroxyoctanoyl-[acyl-carrier protein]. (3R)-3-Hydroxyoctanoyl-[acyl-carrier protein] + NADP+ <=> 3-Oxooctanoyl-[acp] + NADPH + H+ (R04536, EC 1.1.1.100). Catalysed by 3-oxoacyl-[acyl-carrier protein] reductase: DYI95_009055, DYI95_009100, DYI95_009270, DYI95_003650, fabG.
11. (3R)-3-Hydroxyoctanoyl-[acyl-carrier protein] <=> trans-Oct-2-enoyl-[acp]. (3R)-3-Hydroxyoctanoyl-[acyl-carrier protein] <=> trans-Oct-2-enoyl-[acp] + H2O (R04537, EC 4.2.1.59). Catalysed by 3-hydroxyacyl-[acyl-carrier-protein] dehydratase: fabZ.
12. trans-Oct-2-enoyl-[acp] <=> Octanoyl-[acp]. Octanoyl-[acp] + NAD+ <=> trans-Oct-2-enoyl-[acp] + NADH + H+ (R04958, EC 1.3.1.9). Catalysed by enoyl-[acyl-carrier protein] reductase I: DYI95_006505. Alternatively: Octanoyl-[acp] + NADP+ <=> trans-Oct-2-enoyl-[acp] + NADPH + H+ (R04959, EC 1.3.1.10). Catalysed by enoyl-[acyl-carrier protein] reductase I: DYI95_006505.
13. Octanoyl-[acp] + Malonyl-[acyl-carrier protein] => 3-Oxodecanoyl-[acp]. Octanoyl-[acp] + Malonyl-[acyl-carrier protein] <=> 3-Oxodecanoyl-[acp] + CO2 + Acyl-carrier protein (R04960, EC 2.3.1.179). Catalysed by 3-oxoacyl-[acyl-carrier-protein] synthase II: fabF.
14. 3-Oxodecanoyl-[acp] <=> (3R)-3-Hydroxydecanoyl-[acyl-carrier protein]. (3R)-3-Hydroxydecanoyl-[acyl-carrier protein] + NADP+ <=> 3-Oxodecanoyl-[acp] + NADPH (R04534, EC 1.1.1.100). Catalysed by 3-oxoacyl-[acyl-carrier protein] reductase: DYI95_009055, DYI95_009100, DYI95_009270, DYI95_003650, fabG.
15. (3R)-3-Hydroxydecanoyl-[acyl-carrier protein] <=> trans-Dec-2-enoyl-[acp]. (3R)-3-Hydroxydecanoyl-[acyl-carrier protein] <=> trans-Dec-2-enoyl-[acp] + H2O (R04535, EC 4.2.1.59). Catalysed by 3-hydroxyacyl-[acyl-carrier-protein] dehydratase: fabZ.
16. trans-Dec-2-enoyl-[acp] <=> Decanoyl-[acp]. Decanoyl-[acp] + NAD+ <=> trans-Dec-2-enoyl-[acp] + NADH + H+ (R04961, EC 1.3.1.9). Catalysed by enoyl-[acyl-carrier protein] reductase I: DYI95_006505. Alternatively: Decanoyl-[acp] + NADP+ <=> trans-Dec-2-enoyl-[acp] + NADPH + H+ (R04962, EC 1.3.1.10). Catalysed by enoyl-[acyl-carrier protein] reductase I: DYI95_006505.
17. Decanoyl-[acp] + Malonyl-[acyl-carrier protein] => 3-Oxododecanoyl-[acp]. Decanoyl-[acp] + Malonyl-[acyl-carrier protein] <=> 3-Oxododecanoyl-[acp] + CO2 + Acyl-carrier protein (R04963, EC 2.3.1.179). Catalysed by 3-oxoacyl-[acyl-carrier-protein] synthase II: fabF.
18. 3-Oxododecanoyl-[acp] <=> (3R)-3-Hydroxydodecanoyl-[acyl-carrier protein]. (3R)-3-Hydroxydodecanoyl-[acyl-carrier protein] + NADP+ <=> 3-Oxododecanoyl-[acp] + NADPH + H+ (R04964, EC 1.1.1.100). Catalysed by 3-oxoacyl-[acyl-carrier protein] reductase: DYI95_009055, DYI95_009100, DYI95_009270, DYI95_003650, fabG.
19. (3R)-3-Hydroxydodecanoyl-[acyl-carrier protein] <=> trans-Dodec-2-enoyl-[acp]. (3R)-3-Hydroxydodecanoyl-[acyl-carrier protein] <=> trans-Dodec-2-enoyl-[acp] + H2O (R04965, EC 4.2.1.59). Catalysed by 3-hydroxyacyl-[acyl-carrier-protein] dehydratase: fabZ.
20. trans-Dodec-2-enoyl-[acp] <=> Dodecanoyl-[acyl-carrier protein]. Dodecanoyl-[acyl-carrier protein] + NAD+ <=> trans-Dodec-2-enoyl-[acp] + NADH + H+ (R04724, EC 1.3.1.9). Catalysed by enoyl-[acyl-carrier protein] reductase I: DYI95_006505. Alternatively: Dodecanoyl-[acyl-carrier protein] + NADP+ <=> trans-Dodec-2-enoyl-[acp] + NADPH + H+ (R04725, EC 1.3.1.10). Catalysed by enoyl-[acyl-carrier protein] reductase I: DYI95_006505.
21. Dodecanoyl-[acyl-carrier protein] + Malonyl-[acyl-carrier protein] => 3-Oxotetradecanoyl-[acp]. Dodecanoyl-[acyl-carrier protein] + Malonyl-[acyl-carrier protein] <=> 3-Oxotetradecanoyl-[acp] + CO2 + Acyl-carrier protein (R04726, EC 2.3.1.179). Catalysed by 3-oxoacyl-[acyl-carrier-protein] synthase II: fabF.
22. 3-Oxotetradecanoyl-[acp] <=> (3R)-3-Hydroxytetradecanoyl-[acyl-carrier protein]. (3R)-3-Hydroxytetradecanoyl-[acyl-carrier protein] + NADP+ <=> 3-Oxotetradecanoyl-[acp] + NADPH + H+ (R04566, EC 1.1.1.100). Catalysed by 3-oxoacyl-[acyl-carrier protein] reductase: DYI95_009055, DYI95_009100, DYI95_009270, DYI95_003650, fabG.
23. (3R)-3-Hydroxytetradecanoyl-[acyl-carrier protein] <=> trans-Tetradec-2-enoyl-[acp]. (3R)-3-Hydroxytetradecanoyl-[acyl-carrier protein] <=> trans-Tetradec-2-enoyl-[acp] + H2O (R04568, EC 4.2.1.59). Catalysed by 3-hydroxyacyl-[acyl-carrier-protein] dehydratase: fabZ.
24. trans-Tetradec-2-enoyl-[acp] <=> Tetradecanoyl-[acp]. Tetradecanoyl-[acp] + NAD+ <=> trans-Tetradec-2-enoyl-[acp] + NADH + H+ (R04966, EC 1.3.1.9). Catalysed by enoyl-[acyl-carrier protein] reductase I: DYI95_006505. Alternatively: Tetradecanoyl-[acp] + NADP+ <=> trans-Tetradec-2-enoyl-[acp] + NADPH + H+ (R04967, EC 1.3.1.10). Catalysed by enoyl-[acyl-carrier protein] reductase I: DYI95_006505.
25. Tetradecanoyl-[acp] + Malonyl-[acyl-carrier protein] => 3-Oxohexadecanoyl-[acp]. Tetradecanoyl-[acp] + Malonyl-[acyl-carrier protein] <=> 3-Oxohexadecanoyl-[acp] + CO2 + Acyl-carrier protein (R04968, EC 2.3.1.179). Catalysed by 3-oxoacyl-[acyl-carrier-protein] synthase II: fabF.
26. 3-Oxohexadecanoyl-[acp] <=> (3R)-3-Hydroxypalmitoyl-[acyl-carrier protein]. (3R)-3-Hydroxypalmitoyl-[acyl-carrier protein] + NADP+ <=> 3-Oxohexadecanoyl-[acp] + NADPH + H+ (R04543, EC 1.1.1.100). Catalysed by 3-oxoacyl-[acyl-carrier protein] reductase: DYI95_009055, DYI95_009100, DYI95_009270, DYI95_003650, fabG.
27. (3R)-3-Hydroxypalmitoyl-[acyl-carrier protein] <=> trans-Hexadec-2-enoyl-[acp]. (3R)-3-Hydroxypalmitoyl-[acyl-carrier protein] <=> trans-Hexadec-2-enoyl-[acp] + H2O (R04544, EC 4.2.1.59). Catalysed by 3-hydroxyacyl-[acyl-carrier-protein] dehydratase: fabZ.
28. trans-Hexadec-2-enoyl-[acp] <=> Hexadecanoyl-[acp]. Hexadecanoyl-[acp] + NAD+ <=> trans-Hexadec-2-enoyl-[acp] + NADH + H+ (R04969, EC 1.3.1.9). Catalysed by enoyl-[acyl-carrier protein] reductase I: DYI95_006505. Alternatively: Hexadecanoyl-[acp] + NADP+ <=> trans-Hexadec-2-enoyl-[acp] + NADPH + H+ (R04970, EC 1.3.1.10). Catalysed by enoyl-[acyl-carrier protein] reductase I: DYI95_006505.

Fatty acid biosynthesis, initiation (module M00082, partly present)
1. Acetyl-CoA <=> Malonyl-CoA. ATP + Acetyl-CoA + HCO3- <=> ADP + Orthophosphate + Malonyl-CoA (R00742, EC 6.4.1.2). Catalysed by acetyl-CoA carboxylase, biotin carboxylase subunit: accC (DYI95_011310); acetyl-CoA carboxylase biotin carboxyl carrier protein: DYI95_006920.
2. Malonyl-CoA => Malonyl-[acyl-carrier protein]. Malonyl-CoA + Acyl-carrier protein <=> CoA + Malonyl-[acyl-carrier protein] (R01626, EC 2.3.1.39). Catalysed by [acyl-carrier-protein] S-malonyltransferase: fabD (DYI95_004710).
3. From the substrate of step 1: Acetyl-CoA => Acetyl-[acyl-carrier protein]. Reaction R01624. No gene is listed for this step.
4. Acetyl-[acyl-carrier protein] + Malonyl-[acyl-carrier protein] => Acetoacetyl-[acp]. Reaction R04355 (fabF), as in step 1 of module M00083.
* Alternative to steps 3-4: Acetyl-CoA + Malonyl-[acyl-carrier protein] => Acetoacetyl-[acp]. Acetyl-CoA + Malonyl-[acyl-carrier protein] <=> Acetoacetyl-[acp] + CoA + CO2 (R10707, EC 2.3.1.180). Catalysed by 3-oxoacyl-[acyl-carrier-protein] synthase III: DYI95_004705.

Further reactions
* Hexadecanoic acid => Palmitoyl-CoA. ATP + Hexadecanoic acid + CoA <=> AMP + Palmitoyl-CoA + Diphosphate (R01280, EC 6.2.1.3). Catalysed by long-chain-fatty-acid---CoA ligase: DYI95_009085, DYI95_009135, DYI95_002145, DYI95_006675.
* Acyl-[acyl-carrier protein] + Malonyl-[acyl-carrier protein] => 3-Oxoacyl-[acyl-carrier protein]. Acyl-[acyl-carrier protein] + Malonyl-[acyl-carrier protein] <=> 3-Oxoacyl-[acyl-carrier protein] + CO2 + Acyl-carrier protein (R02768, EC 2.3.1.179). Catalysed by 3-oxoacyl-[acyl-carrier-protein] synthase II: fabF.
* 3-Oxoacyl-[acyl-carrier protein] <=> (3R)-3-Hydroxyacyl-[acyl-carrier protein]. (3R)-3-Hydroxyacyl-[acyl-carrier protein] + NADP+ <=> 3-Oxoacyl-[acyl-carrier protein] + NADPH + H+ (R02767, EC 1.1.1.100). Catalysed by 3-oxoacyl-[acyl-carrier protein] reductase: DYI95_009055, DYI95_009100, DYI95_009270, DYI95_003650, fabG.
* (3R)-3-Hydroxyacyl-[acyl-carrier protein] <=> trans-2,3-Dehydroacyl-[acyl-carrier protein]. (3R)-3-Hydroxyacyl-[acyl-carrier protein] <=> trans-2,3-Dehydroacyl-[acyl-carrier protein] + H2O (R10208, EC 4.2.1.59). Catalysed by 3-hydroxyacyl-[acyl-carrier-protein] dehydratase: fabZ.
* trans-2,3-Dehydroacyl-[acyl-carrier protein] <=> Acyl-[acyl-carrier protein]. Acyl-[acyl-carrier protein] + NAD+ <=> trans-2,3-Dehydroacyl-[acyl-carrier protein] + NADH + H+ (R01403, EC 1.3.1.9). Catalysed by enoyl-[acyl-carrier protein] reductase I: DYI95_006505.
* trans-2,3-Dehydroacyl-[acyl-carrier protein] <=> Acyl-[acyl-carrier protein]. Acyl-[acyl-carrier protein] + NADP+ <=> trans-2,3-Dehydroacyl-[acyl-carrier protein] + NADPH + H+ (R01404, EC 1.3.1.10). Catalysed by enoyl-[acyl-carrier protein] reductase I: DYI95_006505.
* Hexadecanoyl-[acp] + Malonyl-[acyl-carrier protein] => 3-Oxostearoyl-[acp]. Hexadecanoyl-[acp] + Malonyl-[acyl-carrier protein] <=> 3-Oxostearoyl-[acp] + Acyl-carrier protein + CO2 (R07762, EC 2.3.1.179). Catalysed by 3-oxoacyl-[acyl-carrier-protein] synthase II: fabF.
* 3-Oxostearoyl-[acp] <=> (3R)-3-Hydroxyoctadecanoyl-[acyl-carrier protein]. 3-Oxostearoyl-[acp] + NADPH + H+ <=> (3R)-3-Hydroxyoctadecanoyl-[acyl-carrier protein] + NADP+ (R07763, EC 1.1.1.100). Catalysed by 3-oxoacyl-[acyl-carrier protein] reductase: DYI95_009055, DYI95_009100, DYI95_009270, DYI95_003650, fabG.
* (3R)-3-Hydroxyoctadecanoyl-[acyl-carrier protein] <=> (2E)-Octadecenoyl-[acp]. (3R)-3-Hydroxyoctadecanoyl-[acyl-carrier protein] <=> (2E)-Octadecenoyl-[acp] + H2O (R07764, EC 2.3.1.-, 4.2.1.-). Catalysed by 3-hydroxyacyl-[acyl-carrier-protein] dehydratase: fabZ.
* (2E)-Octadecenoyl-[acp] <=> Octadecanoyl-[acyl-carrier protein]. (2E)-Octadecenoyl-[acp] + NADH + H+ <=> Octadecanoyl-[acyl-carrier protein] + NAD+ (R07765, EC 1.3.1.9). Catalysed by enoyl-[acyl-carrier protein] reductase I: DYI95_006505.
* Long-chain fatty acid => Long-chain acyl-CoA. ATP + Long-chain fatty acid + CoA <=> AMP + Diphosphate + Long-chain acyl-CoA (R00390, EC 6.2.1.3). Catalysed by long-chain-fatty-acid---CoA ligase: DYI95_009085, DYI95_009135, DYI95_002145, DYI95_006675.

Other genes on the map
* acpP (DYI95_004720): acyl carrier protein [K02078]

Modules complete in this genome
* beta-Oxidation, acyl-CoA synthesis (M00086)
* Fatty acid biosynthesis, elongation (M00083)
